Pathway: Selenocompound metabolism - Acidovorax sp. FHTAMBA
KEGG pathway acix00450
Organism: Acidovorax sp. FHTAMBA (Prokaryotes > Bacteria > Betaproteobacteria > Acidovorax)
Derived from the reference map by orthology, which does not show that the pathway is active here.
Only part of this genome's gene assignments is listed here.
Class: Metabolism > Metabolism of other amino acids

## Reactions
  Hydrogen selenide => Selenophosphoric acid. ATP + Hydrogen selenide + H2O <=> AMP + Selenophosphoric acid + Orthophosphate (R03595, EC 2.7.9.3). Catalysed by selenide, water dikinase: selD (AAFF19_11960).
  Selenate => Adenylyl selenate. ATP + Selenate <=> Diphosphate + Adenylyl selenate (R04929, EC 2.7.7.4). Catalysed by sulfate adenylyltransferase subunit 2: cysD (AAFF19_11825).
